Gut microbiome atlas model msp_1035: Cysteine and methionine metabolism
Organism: Mobilibacterium timonense (metagenomic species pangenome msp_1035)
27 reactions.
The model file names no subsystems; reactions are grouped by the subsystem or pathway that their identifiers have in BiGG, VMH, KEGG or MetaCyc, so a group may be only a fragment of its pathway.

1. serine O-acetyltransferase, EC 2.3.1.30
   Acetyl-CoA + L-Serine → CoA + O-Acetyl-L-serine  (cytosol)

2. O3-Acetyl-L-serine acetate-lyase (adding hydrogen sulfide), EC 2.5.1.47, 2.5.1.65, 4.2.99.8
   H2S + O-Acetyl-L-serine → Acetate + H+ + L-Cysteine  (cytosol)

3. L-Cysteine L-homocysteine-lyase (deaminating), EC 4.1.99.1, 4.4.1.1, 4.4.1.8
   H2O + L-Cysteine → NH3 + Pyruvate + H2S  (cytosol)

4. L-Cystine Lysteine-lyase (deaminating), EC 4.4.1.1, 4.4.1.8
   H2O + L-Cystine ⇌ NH3 + Pyruvate + Thiocysteine  (cytosol)

5. O-Acetyl-L-homoserine acetate-lyase (adding methanethiol), EC 2.5.1.49, 4.2.99.8, 4.2.99.10
   H2S + O-Acetyl-L-homoserine → Acetate + H+ + Homocysteine  (cytosol)

6. S-Adenosyl-L-homocysteine hydrolase, EC 3.3.1.1
   Adenosine + Homocysteine → H2O + S-Adenosyl-homocysteine  (cytosol)

7. S-Adenosyl-L-homocysteine homocysteinylribohydrolase, EC 3.2.2.9
   H2O + S-Adenosyl-homocysteine ⇌ Adenine + S-Ribosylhomocysteine  (cytosol)

8. Methylthioadenosine methylthioribohydrolase, EC 3.2.2.16, 3.2.2.9
   H2O + 5-Methylthioadenosine ⇌ Adenine + 5-Methylthio-D-ribose  (cytosol)

9. S-Adenosyl-L-methionine:L-homocysteine S-methyltransferase, EC 2.1.1.10
   S-Adenosyl-L-methionine + Homocysteine → S-Adenosyl-homocysteine + L-Methionine + H+  (cytosol)

10. ATP:L-methione S-adenosyltransferase, EC 2.5.1.6
   H2O + ATP + L-Methionine ⇌ Phosphate + PPi + S-Adenosyl-L-methionine  (cytosol)

11. S-Adenosyl-L-methionine:DNA (cytosine-5-)-methyltransferase, EC 2.1.1.37
   S-Adenosyl-L-methionine + DNA cytosine → S-Adenosyl-homocysteine + H+ + DNA 5-methylcytosine  (cytosol)

12. 2-keto-4-methylthiobutyrate transamination, EC 2.6.1.5, 2.6.1.57
   L-Glutamate + 4-methylthio 2-oxobutyrate ⇌ 2-Oxoglutarate + L-Methionine  (cytosol)

13. L-Cysteine:2-oxoglutarate aminotransferase, EC 2.6.1.3, 2.6.1.1
   2-Oxoglutarate + L-Cysteine ⇌ L-Glutamate + Mercaptopyruvate  (cytosol)

14. L-Cysteate:2-oxoglutarate aminotransferase, EC 2.6.1.1
   2-Oxoglutarate + L-Cysteate ⇌ L-Glutamate + 3-Sulfopyruvate  (cytosol)

15. 3-Sulfino-L-alanine:2-oxoglutarate aminotransferase, EC 2.6.1.1
   L-Glutamate + 3-Sulfinopyruvate → 2-Oxoglutarate + 3-Sulfinoalanine  (cytosol)

16. (R)-2-hydroxyacid:NAD+ oxidoreductase, EC 1.1.1.272
   NADH + H+ + 3-Sulfopyruvate → NAD + (2R)-3-Sulfolactate  (cytosol)

17. 3-Mercaptolactate:NAD+ oxidoreductase, EC 1.1.1.27
   NADH + H+ + Mercaptopyruvate → NAD + 3-Mercaptolactate  (cytosol)

18. 5-Methyltetrahydrofolate:L-homocysteine S-methyltransferase, EC 2.1.1.13, 2.1.1.14
   5-Methyltetrahydrofolate + Homocysteine → L-Methionine + Tetrahydrofolate  (cytosol)

19. 5-Methyltetrahydropteroyltri-L-glutamate:L-homocysteine, EC 2.1.1.14
   5-Methyltetrahydropteroyltri-L-glutamate + Homocysteine → L-Methionine + Tetrahydropteroyltri-L-glutamate  (cytosol)

20. L-Cysteine:oxygen oxidoreductase, EC 1.13.11.20
   O2 + L-Cysteine → H+ + 3-Sulfinoalanine  (cytosol)

21. L-Serine hydro-lyase (deaminating), EC 4.3.1.17
   L-Serine ⇌ H2O + Dehydroalanine  (cytosol)

22. Acetyl-CoA:L-homoserine O-acetyltransferase, EC 2.3.1.31
   Acetyl-CoA + L-Homoserine → CoA + O-Acetyl-L-homoserine  (cytosol)

23. O-Acetyl-L-homoserine acetate-lyase (adding methanethiol), EC 2.5.1.49
   H2S2O3 + O-Acetyl-L-homoserine + trdrd → Acetate + Sulfite + Homocysteine + trdox  (cytosol)

24. Succinyl-CoA:L-homoserine O-succinyltransferase, EC 2.3.1.46
   Succinyl-CoA + L-Homoserine → CoA + O-Succinyl-L-homoserine  (cytosol)

25. 2,3-diketo-5-methylthiopentyl-1-phosphate enolase, EC 3.1.3.77
   2,3-diketo5-methylthio-1-phosphopentane ⇌ H+ + 2-Hydroxy-3-keto-5-methylthiopentenyl-1-phosphate  (cytosol)

26. 2-hydroxy-3-keto-5-methylthiopentenyl-1-phosphate phophatase, EC 3.1.3.77
   H2O + 2-Hydroxy-3-keto-5-methylthiopentenyl-1-phosphate → Phosphate + H+ + 1,2-dihydroxy-3-keto-5-methylthiopentene  (cytosol)

27. L-cysteate bisulfite-lyase (deaminating), EC 4.4.1.25
   H2O + L-Cysteate → NH3 + Pyruvate + Sulfite  (cytosol)